One subsystem of Gut microbiome atlas model msp_0200, a genome-scale metabolic model of Anaerostipes caccae (metagenomic species pangenome msp_0200): 14 reactions.
The model file names no subsystems; reactions are grouped by the subsystem or pathway that their identifiers have in BiGG, VMH, KEGG or MetaCyc, so a group may be only a fragment of its pathway.

1. L-2-Aminoadipate:2-oxoglutarate aminotransferase, EC 2.6.1.39
   2-Oxoglutarate + L-2-Aminoadipate <-> L-Glutamate + 2-Oxoadipate  (cytosol)

2. Acetyl-L,L-diaminopimelate aminotransferase, EC 2.6.1.-
   2-Oxoglutarate + N-acetyl-LL-2,6-diaminopimelate <-> L-Glutamate + L-2-Acetamido-6-oxopimelate  (cytosol)

3. N-Succinyl-L-2,6-diaminoheptanedioate:2-ocoglytarate, EC 2.6.1.17
   2-Oxoglutarate + N-Succinyl-L-2,6-diaminopimelate <-> L-Glutamate + N-Succinyl-L-2-amino-6-oxopimelate  (cytosol)

4. Acetyl-CoA:L-2,3,4,5-tetrahydrodipicolinate N2-acetyltransferase, EC 2.3.1.89
   H2O + Acetyl-CoA + tetrahydrodipicolinate <-> CoA + L-2-Acetamido-6-oxopimelate  (cytosol)

5. N6-Acetyl-LL-2,6-diaminoheptanedioate amidohydrolase, EC 3.5.1.47
   H2O + N-acetyl-LL-2,6-diaminopimelate -> Acetate + LL-2,6-Diaminopimelate  (cytosol)

6. N-Succinyl-LL-2,6-diaminoheptanedioate amidohydrolase, EC 3.5.1.18
   H2O + N-Succinyl-L-2,6-diaminopimelate <-> Succinate + LL-2,6-Diaminopimelate  (cytosol)

7. LL-2,6-Diaminoheptanedioate 2-epimerase, EC 5.1.1.7
   LL-2,6-Diaminopimelate <-> meso-2,6-Diaminopimelate  (cytosol)

8. meso-2,6-Diaminoheptanedioate carboxy-lyase, EC 4.1.1.20
   H+ + meso-2,6-Diaminopimelate -> CO2 + L-Lysine  (cytosol)

9. meso-2,6-diaminoheptanedioate:NADP+ oxidoreductase (deaminating), EC 1.4.1.16
   H2O + NADP + meso-2,6-Diaminopimelate <-> NADPH + NH3 + H+ + L-2-Amino-6-oxopimelate  (cytosol)

10. UDP-N-acetylmuramoyl-L-alanyl-D-glutamate:meso-2,6-, EC 6.3.2.13
   ATP + meso-2,6-Diaminopimelate + UDP-N-acetylmuramoyl-L-alanyl-D-glutamate -> ADP + Phosphate + H+ + UDP-N-acetylmuramoyl-L-alanyl-D-gamma-glutamyl-meso-2-6-diaminopimelate  (cytosol)

11. UDP-N-acetylmuramoyl-L-alanyl-D-glutamyl-meso-2,6-, EC 6.3.2.10, 6.3.2.15
   ATP + Ala-Ala + UDP-N-acetylmuramoyl-L-alanyl-D-gamma-glutamyl-meso-2-6-diaminopimelate -> ADP + Phosphate + H+ + UDP-N-acetylmuramoyl-L-alanyl-D-glutamyl-6-carboxy-L-lysyl-D-alanyl- D-alanine  (cytosol)

12. LL-2,6-diaminoheptanedioate:2-oxoglutarate aminotransferase, EC 2.6.1.83
   2-Oxoglutarate + LL-2,6-Diaminopimelate -> H2O + L-Glutamate + H+ + tetrahydrodipicolinate  (cytosol)

13. 2,3,4,5-Tetrahydrodipicolinate:NAD+ oxidoreductase, EC 1.3.1.26
   NAD + tetrahydrodipicolinate <-> NADH + H+ + Dihydrodipicolinate  (cytosol)

14. 2,3,4,5-Tetrahydrodipicolinate:NADP+ oxidoreductase, EC 1.3.1.26
   NADP + tetrahydrodipicolinate <-> NADPH + H+ + Dihydrodipicolinate  (cytosol)

Subsystem: Lysine biosynthesis